Cholesterol metabolism in Cutibacterium acnes HL078PA1
Subsystem of AGORA2 Cutibacterium acnes HL078PA1, a genome-scale metabolic model of Cutibacterium acnes HL078PA1, version 2.01. It holds 4 reactions and 3 genes.

- Dimethylallyl diphosphate + Isopentenyl diphosphate -> Geranyl diphosphate + Diphosphate in the cytosol. Dimethylallyltranstransferase (EC 2.5.1.1), encoded by unknown genes and HMPREF9569_RS02040. Rhea 22411; KEGG R01658; MetaNetX MNXR97512.
- Geranyl diphosphate + Isopentenyl diphosphate -> Farnesyl diphosphate + Diphosphate in the cytosol. Geranyltranstransferase (EC 2.5.1.10), encoded by HMPREF9569_RS05160 or (HMPREF9569_RS02040 and unknown genes. Rhea 19364; KEGG R02003; MetaNetX MNXR99634.
- Farnesyl diphosphate + Isopentenyl diphosphate -> 2-trans,6-trans,10-trans-geranylgeranyl diphosphate(3-) + Diphosphate in the cytosol. Farnesyltranstransferase (EC 2.5.1.29), encoded by HMPREF9569_RS05160 or HMPREF9569_RS02040. MetaNetX MNXR55435.
- H+ + NADH + O2 + squalene -> (S)-2,3-epoxysqualene + H2O + NAD+ in the cytosol. Squalene epoxidase (nad[c]), encoded by WP_002543987.1. MetaNetX MNXR4898.